Vitamin B6 metabolism in Dialister invisus DSM 15470
Subsystem of 592028.3 (emmamglass/ProbioticsAndWomensHealth), a genome-scale metabolic model of Dialister invisus DSM 15470. It holds 8 reactions and 4 genes.
The model file names no subsystems; reactions are grouped by the subsystem or pathway that their identifiers have in BiGG, VMH, KEGG or MetaCyc, so a group may be only a fragment of its pathway.
Identifiers like cth:Cthe_2635 are KEGG genes, often of other species, which seem to stand in for this genome's matching genes.

- Pyridoxine phosphate + O2 → Pyridoxal phosphate + H2O2 in the cytosol. 1.4.3.5 (Plastidal), encoded by cth:Cthe_2635.
- Pyridoxamine phosphate + H2O + O2 → NH3 + Pyridoxal phosphate + H2O2 in the cytosol. 1.4.3.5 (Plastidal), encoded by cth:Cthe_2635.
- Pyridoxol + O2 → Pyridoxal + H2O2 in the cytosol. Pyridoxine:oxygen oxidoreductase (deaminating) (EC 1.1.3.12, 1.4.3.5), encoded by cth:Cthe_2635.
- PM + H2O + O2 → NH3 + H2O2 + Pyridoxal in the cytosol. Pyridoxamine:oxygen oxidoreductase (deaminating) (EC 1.4.3.5), encoded by cth:Cthe_2635.
- 4-(Phosphonooxy)-threonine + NAD ⇌ 2-Amino-3-oxo-4-phosphonooxybutyrate + NADH + H+ in the cytosol. NAD-dependent threonine 4-phosphate dehydrogenase (EC 1.1.1.262), encoded by rhj:HZY79_12550.
- H+ + 2-Amino-3-oxo-4-phosphonooxybutyrate → 3-Amino-2-oxopropyl phosphate + CO2 in the cytosol. rxn05116, encoded by rhj:HZY79_12550.
- H2O + 4-(Phosphonooxy)-threonine → 4-Hydroxy-L-threonine + Phosphate in the cytosol. O-Phospho-4-hydroxy-L-threonine phospho-lyase (adding water) (EC 4.2.3.1), encoded by dho:Dia5BBH33_11530.
- 4-(Phosphonooxy)-threonine + 2-Oxoglutarate ⇌ 2-Oxo-3-hydroxy-4-phosphobutanoate + L-Glutamate in the cytosol. O-Phospho-4-hydroxy-L-threonine:2-oxoglutarate aminotransferase (EC 2.6.1.52), encoded by dho:Dia5BBH33_12780.